1-Acyl-sn-glycero-3-phosphoglycerol (N-C12:0) metabolism (SMP0701117)

Organism: Acidaminococcus intestini
Category: Metabolite Pathway / Metabolic
Propagated by homology from SMP0653493

Description:
The metabolism of 1-Acyl-sn-glycero-3-phosphoethanolamine compounds represents a tightly coordinated sequence of biosynthetic and degradative processes that connect lipid metabolism with central carbon pathways such as glycolysis. The pathway typically begins with the formation of glycerol 3-phosphate, generated through the NADPH-dependent reduction of dihydroxyacetone phosphate (DHAP) by glycerol-3-phosphate dehydrogenase, linking the lipid pathway to glycolytic intermediates. This glycerol 3-phosphate then serves as a foundational scaffold for phospholipid biosynthesis. In the first acylation step, glycerol-3-phosphate acyltransferase transfers an acyl group from a corresponding acyl-CoA (such as lauroyl-, myristoyl-, or palmitoyl-CoA) to the sn-1 position, producing a lysophosphatidic acid (LysoPA) species. A second acyl chain, typically unsaturated, is added at the sn-2 position by 1-acylglycerol-3-phosphate O-acyltransferase, forming a fully acylated phosphatidic acid (PA). This PA is then activated by CDP-diglyceride synthetase using cytidine triphosphate (CTP) to yield CDP-diacylglycerol (CDP-DG), a key intermediate in the biosynthesis of phospholipids. Through the action of phosphatidylserine synthase, L-serine is incorporated to form phosphatidylserine (PS), which is subsequently decarboxylated by phosphatidylserine decarboxylase to produce phosphatidylethanolamine (PE). This PE can then undergo N-acylation of its ethanolamine headgroup, catalyzed by phospholipase A1, which transfers an additional acyl group (often saturated) from an acyl-CoA to form 1-Acyl-sn-glycero-3-phosphoethanolamine (N-acyl-PE). At this point, the N-acyl-PE molecule may function as a membrane-associated signaling or structural lipid. However, it can also be routed back into central metabolism. Glycerophosphoryl diester phosphodiesterase hydrolyzes the compound to yield 1-acyl-sn-glycerol 3-phosphate, ethanolamine, and a proton. The liberated ethanolamine is further catabolized by ethanolamine ammonia-lyase, which converts it into acetaldehyde and ammonia. Acetaldehyde is then oxidized by acetaldehyde dehydrogenase in the presence of NAD⁺ and Coenzyme A to form acetyl-CoA, a core metabolic intermediate that feeds directly into the TCA cycle or glycolysis via the acetyl-CoA.